Organism: Homo sapiens
Category: Metabolic

## Reactions
1. NADH + Dihydroxyacetone phosphate + Hydrogen Ion => NAD + Glycerol 3-phosphate; catalysed by Glycerol-3-phosphate dehydrogenase [NAD(+)], cytoplasmic (GPD1)
2. Isotetracosanoyl-CoA + Glycerol 3-phosphate => Coenzyme A + LPA(i-24:0/0:0); catalysed by Glycerol-3-phosphate acyltransferase 1, mitochondrial (GPAM)
3. Pentadecanoyl-CoA + LPA(i-24:0/0:0) => Coenzyme A + PA(i-24:0/15:0); catalysed by 1-acyl-sn-glycerol-3-phosphate acyltransferase alpha (AGPAT1)
4. Water + PA(i-24:0/15:0) => DG(i-24:0/15:0/0:0) + Phosphate; catalysed by Phosphatidate phosphatase LPIN1 (LPIN1)
5. Isotridecanoyl-CoA + DG(i-24:0/15:0/0:0) => Coenzyme A + TG(i-24:0/15:0/i-13:0); catalysed by Diacylglycerol O-acyltransferase 1 (DGAT1)

## Linked pathways
Glycolysis via Dihydroxyacetone phosphate

## Proteins
Glycerol-3-phosphate acyltransferase 1, mitochondrial (GPAM, Q9HCL2); Glycerol-3-phosphate dehydrogenase [NAD(+)], cytoplasmic (GPD1, P21695); 1-acyl-sn-glycerol-3-phosphate acyltransferase alpha (AGPAT1, Q99943); Diacylglycerol O-acyltransferase 1 (DGAT1, O75907); Phosphatidate phosphatase LPIN1 (LPIN1, Q14693)

## Metabolites
Coenzyme A; DG(i-24:0/15:0/0:0); Dihydroxyacetone phosphate; Glycerol 3-phosphate; Hydrogen Ion; Isotetracosanoyl-CoA; Isotridecanoyl-CoA; LPA(i-24:0/0:0); NAD; NADH; PA(i-24:0/15:0); Pentadecanoyl-CoA; Phosphate; TG(i-24:0/15:0/i-13:0); Water

## Summary
A triglyceride (TG, triacylglycerol, TAG, or triacylglyceride) is an ester derived from glycerol and three fatty acids. Triglycerides are the main constituents of body fat in humans and other animals, as well as vegetable fat. They are also present in the blood to enable the bidirectional transference of adipose fat and blood glucose from the liver, and are a major component of human skin oils. (Wikipedia) De novo biosynthesis of triglycerides is also known as the phosphatidic acid pathway, and it is mainly associated with the liver and adipose tissue. All membrane-localized enzymes are coloured dark green in the image. First, dihydroxyacetone phosphate (or glycerone phosphate) from glycolysis is used by the cytosolic enzyme glycerol-3-phosphate dehydrogenase [NAD(+)] to synthesize sn-glycerol 3-phosphate. Second, the mitochondrial outer membrane enzyme glycerol-3-phosphate acyltransferase esterifies an acyl-group to the sn-1 position of sn-glycerol 3-phosphate to form 1-acyl-sn-glycerol 3-phosphate (lysophosphatidic acid or LPA). The next three steps are localized to the endoplasmic reticulum membrane. The enzyme 1-acyl-sn-glycerol-3-phosphate acyltransferase converts LPA into phosphatidic acid (1,2-diacyl-sn-glycerol 3-phosphate) by esterifying an acyl-group to the sn-2 position of the glycerol backbone. Next, magnesium-dependent phosphatidate phosphatase catalyzes the conversion of phosphatidic acid into diacylglycerol. Last, the enzyme diacylglycerol O-acyltransferase synthesizes triacylglycerol from diacylglycerol and a fatty acyl-CoA.

## References
PMID 18238778, PMID 21873652, PMID 16214399, PMID 8944226, PMID 24549054, PMID 7772607, PMID 14702039, PMID 17974005

Pathway: De Novo Triacylglycerol Biosynthesis TG(i-24:0/15:0/i-13:0) (SMP0042585, PW043489)